linoleate biosynthesis II (animals) in an organism or community that the file does not name
Subsystem of C_acetobutylicum (DriesClose/Validation-PaRMMoSaHN), a genome-scale metabolic model of an organism or community that the file does not name. It holds 33 reactions.

1. Butanoate:CoA ligase (AMP-forming) (rxn00873_c0), EC 6.2.1.3
   ATP + CoA + Butyrate => PPi + H+ + AMP + Butyryl-CoA  (cytosol)
   KEGG R01176; MetaNetX MNXR106852

2. Palmitate:CoA ligase (AMP-forming) (rxn00947_c0), EC 6.2.1.3
   ATP + CoA + Palmitate => PPi + H+ + AMP + Palmitoyl-CoA  (cytosol)
   KEGG R01280; MetaNetX MNXR99153

3. FACOAL140(ISO) (rxn05247_c0), EC 6.2.1.3
   ATP + CoA + fa1 => PPi + AMP + fa1coa  (cytosol)

4. FACOAL150(anteiso) (rxn05248_c0), EC 6.2.1.3
   ATP + CoA + fa4 => PPi + AMP + fa4coa  (cytosol)

5. FACOAL150(ISO) (rxn05249_c0), EC 6.2.1.3
   ATP + CoA + fa3 => PPi + AMP + fa3coa  (cytosol)

6. FACOAL160(ISO) (rxn05250_c0), EC 6.2.1.3
   ATP + CoA + fa6 => PPi + AMP + fa6coa  (cytosol)

7. FACOAL170(anteiso) (rxn05251_c0), EC 6.2.1.3
   ATP + CoA + fa12 => PPi + AMP + fa12coa  (cytosol)

8. FACOAL170(ISO) (rxn05252_c0), EC 6.2.1.3
   ATP + CoA + fa11 => PPi + AMP + fa11coa  (cytosol)

9. acyl-coenzyme A ligase (rxn05736_c0), EC 6.2.1.3
   ATP + CoA + Myristic acid => PPi + H+ + AMP + Myristoyl-CoA  (cytosol)

10. fatty-acid-CoA ligase (decanoate transport via vectoral Co-A coupling) (rxn08448_c0), EC 6.2.1.3
   ATP [cytosol] + CoA [cytosol] + H+ [extracellular space] + Decanoate [extracellular space] => PPi [cytosol] + 2 H+ [cytosol] + AMP [cytosol] + Decanoyl-CoA [cytosol]

11. fatty-acid-CoA ligase (dodecanoate transport via vectoral Co-A coupling) (rxn08449_c0), EC 6.2.1.3
   ATP [cytosol] + CoA [cytosol] + H+ [extracellular space] + ddca [extracellular space] => PPi [cytosol] + 2 H+ [cytosol] + AMP [cytosol] + Lauroyl-CoA [cytosol]

12. fatty-acid-CoA ligase (tetradecanoate transport via vectoral Co-A coupling) (rxn08450_c0), EC 6.2.1.3
   ATP [cytosol] + CoA [cytosol] + H+ [extracellular space] + Myristic acid [extracellular space] => PPi [cytosol] + 2 H+ [cytosol] + AMP [cytosol] + Myristoyl-CoA [cytosol]

13. fatty-acid-CoA ligase (tetradecenoate transport via vectoral Co-A coupling) (rxn08451_c0), EC 6.2.1.3
   ATP [cytosol] + CoA [cytosol] + H+ [extracellular space] + tetradecenoate [extracellular space] => PPi [cytosol] + H+ [cytosol] + AMP [cytosol] + Tetradecenoyl-CoA [cytosol]

14. fatty-acid-CoA ligase (hexadecanoate transport via vectoral Co-A coupling) (rxn08452_c0), EC 6.2.1.3
   ATP [cytosol] + CoA [cytosol] + H+ [extracellular space] + Palmitate [extracellular space] => PPi [cytosol] + 2 H+ [cytosol] + AMP [cytosol] + Palmitoyl-CoA [cytosol]

15. fatty-acid-CoA ligase (hexadecenoate transport via vectoral Co-A coupling) (rxn08453_c0), EC 6.2.1.3
   ATP [cytosol] + CoA [cytosol] + H+ [extracellular space] + hexadecenoate [extracellular space] => PPi [cytosol] + H+ [cytosol] + AMP [cytosol] + Hexadecenoyl-CoA [cytosol]

16. fatty-acid-CoA ligase (octadecanoate transport via vectoral Co-A coupling) (rxn08454_c0), EC 6.2.1.3
   ATP [cytosol] + CoA [cytosol] + H+ [extracellular space] + ocdca [extracellular space] => PPi [cytosol] + 2 H+ [cytosol] + AMP [cytosol] + strcoa [cytosol]

17. fatty-acid-CoA ligase (octadecenoate transport via vectoral Co-A coupling) (rxn08455_c0), EC 6.2.1.3
   ATP [cytosol] + CoA [cytosol] + H+ [extracellular space] + octadecenoate [extracellular space] => PPi [cytosol] + H+ [cytosol] + AMP [cytosol] + Octadecenoyl-CoA [cytosol]

18. fatty-acid-CoA ligase (hexanoate transport via vectoral Co-A coupling) (rxn08456_c0), EC 6.2.1.3
   ATP [cytosol] + CoA [cytosol] + H+ [extracellular space] + Hexanoate [extracellular space] => PPi [cytosol] + 2 H+ [cytosol] + AMP [cytosol] + Hexanoyl-CoA [cytosol]

19. fatty-acid-CoA ligase (octanoate transport via vectoral Co-A coupling) (rxn08457_c0), EC 6.2.1.3
   ATP [cytosol] + CoA [cytosol] + H+ [extracellular space] + octanoate [extracellular space] => PPi [cytosol] + 2 H+ [cytosol] + AMP [cytosol] + Octanoyl-CoA [cytosol]

20. octanoyl-CoA ligase (rxn09444_c0), EC 6.2.1.3
   ATP + CoA + octanoate => PPi + H+ + AMP + Octanoyl-CoA  (cytosol)
   MetaNetX MNXR99205

21. fatty-acid--CoA ligase (octadecynoate) (rxn09447_c0), EC 6.2.1.3
   ATP + CoA + octadecynoate => PPi + AMP + Octadecynoyl-CoA  (cytosol)

22. acyl-coenzyme A ligase (rxn09449_c0), EC 6.2.1.3
   ATP + CoA + ocdca => PPi + H+ + AMP + strcoa  (cytosol)
   MetaNetX MNXR99164

23. acyl-coenzyme A ligase (rxn09452_c0), EC 6.2.1.3
   ATP + CoA + ddca => PPi + H+ + AMP + Lauroyl-CoA  (cytosol)
   MetaNetX MNXR120051

24. fatty-acid--CoA ligase (decanoate), peroxisomal (rxn09453_c0), EC 6.2.1.3
   ATP + CoA + Decanoate => PPi + H+ + AMP + Decanoyl-CoA  (cytosol)
   MetaNetX MNXR118203

25. fatty-acid--CoA ligase (Iso-C16:1) (rxn10019_c0), EC 6.2.1.3
   ATP + CoA + Fatty acid (Iso-C16:1) <=> PPi + H+ + AMP + Iso-C16:1 CoA  (cytosol)

26. fatty-acid--CoA ligase (anteiso-C17:1) (rxn10020_c0), EC 6.2.1.3
   ATP + CoA + Fatty acid (Anteiso-C17:1) <=> PPi + H+ + AMP + Anteiso-C17:1 CoA  (cytosol)

27. fatty-acid--CoA ligase (Iso-C17:1) (rxn10021_c0), EC 6.2.1.3
   ATP + CoA + Fatty acid (Iso-C17:1) <=> PPi + H+ + AMP + Iso-C17:1 CoA  (cytosol)

28. fatty-acid--CoA ligase (Iso-C14:0) (rxn10404_c0), EC 6.2.1.3
   ATP + CoA + fa1 => PPi + AMP + Iso-C14:0 CoA  (cytosol)

29. fatty-acid--CoA ligase (anteiso-C15:0) (rxn10405_c0), EC 6.2.1.3
   ATP + CoA + fa4 => PPi + AMP + Anteiso-C15:0 CoA  (cytosol)

30. fatty-acid--CoA ligase (Iso-C15:0) (rxn10406_c0), EC 6.2.1.3
   ATP + CoA + fa3 => PPi + AMP + Iso-C15:0 CoA  (cytosol)

31. fatty-acid--CoA ligase (Iso-C16:0) (rxn10407_c0), EC 6.2.1.3
   ATP + CoA + fa6 => PPi + AMP + Iso-C16:0 CoA  (cytosol)

32. fatty-acid--CoA ligase (Iso-C17:0) (rxn10409_c0), EC 6.2.1.3
   ATP + CoA + fa11 => PPi + AMP + Iso-C17:0 CoA  (cytosol)

33. acyl coa transferase (c18:1(c9)) (rxn12282_c0), EC 6.2.1.3
   ATP + CoA + Oleate => PPi + H+ + AMP + cis-octadec-9-enoyl-coa  (cytosol)
   MetaNetX MNXR122919